lane122s000519_bin.3.s (franciscozorrilla/soil_auxo): Transport
Organism: an organism or community that the file does not name
92 reactions and 99 genes.
The model file names no subsystems; reactions are grouped by the subsystem or pathway that their identifiers have in BiGG, VMH, KEGG or MetaCyc, so a group may be only a fragment of its pathway.

1. 3  AMP transport inout via proton symport
   3 AMP [extracellular space] + H+ [extracellular space] → 3 AMP [cytosol] + H+ [cytosol]
   MetaNetX MNXR94856

2. 3  CMP transport in via proton symport
   3 CMP [extracellular space] + H+ [extracellular space] → 3 CMP [cytosol] + H+ [cytosol]
   MetaNetX MNXR94860

3. 3  UMP transport in via proton symport
   3 UMP [extracellular space] + H+ [extracellular space] → 3 UMP [cytosol] + H+ [cytosol]
   MetaNetX MNXR94982

4. Trans-4-Hydroxy-L-proline transport (transport mechanism unknown - evidence from biolog data)
   Trans 4 Hydroxy L proline [extracellular space] ⇌ Trans 4 Hydroxy L proline [cytosol]

5. 5-Dehydro-D-gluconate transport (transport mechanism unknown - evidence from biolog data)
   5-Dehydro-D-gluconate [extracellular space] ⇌ 5-Dehydro-D-gluconate [cytosol]

6. N-Acetyl-D-glucosamine transport via PEP:Pyr PTS
   N-Acetyl-D-glucosamine [extracellular space] + Phosphoenolpyruvate [cytosol] → N-Acetyl-D-glucosamine 6-phosphate [cytosol] + Pyruvate [cytosol]
   Genes: NODE_1_length_1116565_cov_55_245852_9 and NODE_3_length_535784_cov_66_947266_474
   MetaNetX MNXR95253

7. Galactose transport via PTS
   D-Galactose [extracellular space] + Phosphoenolpyruvate [cytosol] ⇌ D-Galactose 6-phosphate [cytosol] + Pyruvate [cytosol]

8. L-alanine transport via ABC system
   L-Alanine [extracellular space] + ATP [cytosol] + H2O [cytosol] → ADP [cytosol] + L-Alanine [cytosol] + H+ [cytosol] + Phosphate [cytosol]
   Genes: NODE_1_length_1116565_cov_55_245852_240 and NODE_1_length_1116565_cov_55_245852_241 and NODE_1_length_1116565_cov_55_245852_242 and NODE_1_length_1116565_cov_55_245852_243 and NODE_1_length_1116565_cov_55_245852_263
   MetaNetX MNXR95703

9. ARBT6Pt
   Arbutin 6-phosphate [extracellular space] ⇌ Arbutin 6-phosphate [cytosol]

10. Arbutin transport via PEPPyr PTS
   Arbutin [extracellular space] + Phosphoenolpyruvate [cytosol] → Arbutin 6-phosphate [cytosol] + Pyruvate [cytosol]
   Genes: NODE_1_length_1116565_cov_55_245852_9 and NODE_3_length_535784_cov_66_947266_474
   Rhea 34943, 34944; MetaNetX MNXR95932

11. L-arabinose transport via ABC system, EC 3.6.3.17
   L-Arabinose [extracellular space] + ATP [cytosol] + H2O [cytosol] → ADP [cytosol] + L-Arabinose [cytosol] + H+ [cytosol] + Phosphate [cytosol]
   Genes: NODE_6_length_251609_cov_64_146280_100 or (NODE_6_length_251609_cov_64_146280_21 and NODE_6_length_251609_cov_64_146280_22)
   MetaNetX MNXR95935

12. L-arabinose transport via proton symport
   L-Arabinose [extracellular space] + H+ [extracellular space] → L-Arabinose [cytosol] + H+ [cytosol]
   Genes: NODE_1_length_1116565_cov_55_245852_731
   MetaNetX MNXR95936

13. Butanesulfonate transport via ABC system
   ATP [cytosol] + Butanesulfonate [extracellular space] + H2O [cytosol] → ADP [cytosol] + Butanesulfonate [cytosol] + H+ [cytosol] + Phosphate [cytosol]
   Genes: NODE_4_length_341324_cov_61_954277_53 and NODE_4_length_341324_cov_61_954277_55 and NODE_5_length_259287_cov_66_290483_47
   MetaNetX MNXR96350

14. Cadmium transport out via ABC system, EC 3.6.3.3, 3.6.3.46
   ATP [cytosol] + Cadmium [cytosol] + H2O [cytosol] → ADP [cytosol] + Cadmium [extracellular space] + H+ [cytosol] + Phosphate [cytosol]
   Genes: NODE_1_length_1116565_cov_55_245852_759
   Rhea 12132, 12133; MetaNetX MNXR96495

15. Cellobiose transport via ATP transporter
   ATP [cytosol] + Cellobiose [extracellular space] + H2O [cytosol] → ADP [cytosol] + Cellobiose [cytosol] + H+ [cytosol] + Phosphate [cytosol]
   Genes: (NODE_2_length_1032879_cov_58_746783_876 and NODE_3_length_535784_cov_66_947266_113 and NODE_3_length_535784_cov_66_947266_116) or (NODE_3_length_535784_cov_66_947266_112 and NODE_3_length_535784_cov_66_947266_113 and NODE_3_length_535784_cov_66_947266_114 and NODE_3_length_535784_cov_66_947266_116)
   MetaNetX MNXR96587

16. Choline transport via ABC system
   ATP [cytosol] + Choline [extracellular space] + H2O [cytosol] → ADP [cytosol] + Choline [cytosol] + H+ [cytosol] + Phosphate [cytosol]
   Genes: (NODE_14_length_84860_cov_65_419046_59 and NODE_14_length_84860_cov_65_419046_60) or (NODE_14_length_84860_cov_65_419046_59 and NODE_14_length_84860_cov_65_419046_61)
   Rhea 38715, 38716; MetaNetX MNXR96691

17. COAt
   CoA [extracellular space] ⇌ CoA [cytosol]
   MetaNetX MNXR96815

18. Chromate transport out via proton antiport
   Chromate [cytosol] + H+ [extracellular space] → Chromate [extracellular space] + H+ [cytosol]
   Genes: NODE_14_length_84860_cov_65_419046_45 or NODE_4_length_341324_cov_61_954277_276
   MetaNetX MNXR96913

19. Copper export via ATPase, EC 3.6.3.4
   ATP [cytosol] + Copper [cytosol] + H2O [cytosol] → ADP [cytosol] + Copper [extracellular space] + H+ [cytosol] + Phosphate [cytosol]
   Genes: NODE_7_length_249673_cov_62_554416_154
   Rhea 10376, 10377; MetaNetX MNXR96950

20. Dipeptide transport via ABC system  cgly
   ATP [cytosol] + Cys Gly [extracellular space] + H2O [cytosol] → ADP [cytosol] + Cys Gly [cytosol] + H+ [cytosol] + Phosphate [cytosol]
   Genes: NODE_2_length_1032879_cov_58_746783_876 and NODE_8_length_245290_cov_68_126914_103 and NODE_8_length_245290_cov_68_126914_105
   MetaNetX MNXR96656

21. 5-Deoxy-D-ribose transport by diffusion
   5'-deoxyribose [cytosol] → 5'-deoxyribose [extracellular space]

22. 1-deoxy-d-xyluose transport
   1-deoxy-D-xylulose [extracellular space] ⇌ 1-deoxy-D-xylulose [periplasm]
   Rhea 28446, 28447; MetaNetX MNXR97833

23. Ethanolamine transport inout via proton symport
   Ethanolamine [extracellular space] + H+ [extracellular space] → Ethanolamine [cytosol] + H+ [cytosol]
   Genes: NODE_2_length_1032879_cov_58_746783_379
   MetaNetX MNXR97975

24. Ethanesulfonate transport via ABC system
   ATP [cytosol] + Ethanesulfonate [extracellular space] + H2O [cytosol] → ADP [cytosol] + Ethanesulfonate [cytosol] + H+ [cytosol] + Phosphate [cytosol]
   Genes: NODE_4_length_341324_cov_61_954277_53 and NODE_4_length_341324_cov_61_954277_55 and NODE_5_length_259287_cov_66_290483_47
   MetaNetX MNXR97977

25. Iron (II) transport via ABC system
   ATP [cytosol] + Fe2+ [extracellular space] + H2O [cytosol] → ADP [cytosol] + Fe2+ [cytosol] + H+ [cytosol] + Phosphate [cytosol]
   Genes: NODE_1_length_1116565_cov_55_245852_950 or NODE_2_length_1032879_cov_58_746783_189 or NODE_2_length_1032879_cov_58_746783_403
   MetaNetX MNXR99504

26. Iron (III) transport via ABC system, EC 3.6.3.30
   ATP [cytosol] + Iron (Fe3+) [extracellular space] + H2O [cytosol] → ADP [cytosol] + Iron (Fe3+) [cytosol] + H+ [cytosol] + Phosphate [cytosol]
   Genes: NODE_2_length_1032879_cov_58_746783_251 or NODE_2_length_1032879_cov_58_746783_403 or NODE_3_length_535784_cov_66_947266_235 or NODE_3_length_535784_cov_66_947266_236 or (NODE_2_length_1032879_cov_58_746783_251 and NODE_3_length_535784_cov_66_947266_236) or (NODE_3_length_535784_cov_66_947266_235 and NODE_3_length_535784_cov_66_947266_236)
   Rhea 12332, 12333; MetaNetX MNXR99525

27. Ferric iron uptake, plasma membrane
   Iron (Fe3+) [extracellular space] ⇌ Iron (Fe3+) [cytosol]
   Genes: NODE_8_length_245290_cov_68_126914_84 and NODE_8_length_245290_cov_68_126914_86 and NODE_8_length_245290_cov_68_126914_87
   Rhea 34971, 34972; MetaNetX MNXR99522

28. Iron  III  dicitrate transport via ABC system
   ATP [cytosol] + 2 Citrate [extracellular space] + Iron (Fe3+) [extracellular space] + H2O [cytosol] → ADP [cytosol] + 2 Citrate [cytosol] + Iron (Fe3+) [cytosol] + H+ [cytosol] + Phosphate [cytosol]
   Genes: NODE_2_length_1032879_cov_58_746783_403 or NODE_8_length_245290_cov_68_126914_110 or (NODE_2_length_1032879_cov_58_746783_403 and NODE_8_length_245290_cov_68_126914_109) or (NODE_8_length_245290_cov_68_126914_109 and NODE_8_length_245290_cov_68_126914_110)
   MetaNetX MNXR99538

29. Folate transport via proton simport
   Folate [extracellular space] + H+ [extracellular space] → Folate [cytosol] + H+ [cytosol]
   MetaNetX MNXR99612

30. D-fructose transport via PEP:Pyr PTS
   D-Fructose [extracellular space] + Phosphoenolpyruvate [cytosol] → D-Fructose 1-phosphate [cytosol] + Pyruvate [cytosol]
   Genes: (NODE_1_length_1116565_cov_55_245852_9 and NODE_3_length_535784_cov_66_947266_474) or (NODE_1_length_1116565_cov_55_245852_9 and NODE_3_length_535784_cov_66_947266_474 and NODE_6_length_251609_cov_64_146280_142)
   MetaNetX MNXR99661

31. D-galactonate transport via proton symport, reversible
   D-Galactonate [extracellular space] + H+ [extracellular space] → D-Galactonate [cytosol] + H+ [cytosol]
   Rhea 29835, 29836; MetaNetX MNXR99960

32. Galactarate transport in via proton symport
   D Galactarate [extracellular space] + H+ [extracellular space] → D Galactarate [cytosol] + H+ [cytosol]
   MetaNetX MNXR99962

33. D-Galactarate transport (transport mechanism unknown - evidence from biolog data)
   D-Galactarate [extracellular space] ⇌ D-Galactarate [cytosol]

34. Galactomannan transport via ABC system
   ATP [cytosol] + Galactomannan(n=4 repeat units mannose, alpha-1,4 man) [extracellular space] + H2O [cytosol] → ADP [cytosol] + Galactomannan(n=4 repeat units mannose, alpha-1,4 man) [cytosol] + H+ [cytosol] + Phosphate [cytosol]
   Genes: NODE_1_length_1116565_cov_55_245852_842 and NODE_8_length_245290_cov_68_126914_105 and NODE_8_length_245290_cov_68_126914_106
   MetaNetX MNXR99989

35. Galactomannan transport via ABC system
   ATP [cytosol] + Galactomannan(n=6 repeat units mannose, alpha-1,4 man) [extracellular space] + H2O [cytosol] → ADP [cytosol] + Galactomannan(n=6 repeat units mannose, alpha-1,4 man) [cytosol] + H+ [cytosol] + Phosphate [cytosol]
   Genes: NODE_1_length_1116565_cov_55_245852_842 and NODE_8_length_245290_cov_68_126914_105 and NODE_8_length_245290_cov_68_126914_106
   MetaNetX MNXR99994

36. D-galactose transport via ABC system, EC 3.6.3.17
   ATP [cytosol] + D-Galactose [extracellular space] + H2O [cytosol] → ADP [cytosol] + D-Galactose [cytosol] + H+ [cytosol] + Phosphate [cytosol]
   Genes: NODE_10_length_208034_cov_60_410974_12 or (NODE_7_length_249673_cov_62_554416_225 and NODE_7_length_249673_cov_62_554416_227)
   MetaNetX MNXR100023

37. D-glucosamine transport via PEP:Pyr PTS
   D-Glucosamine [extracellular space] + Phosphoenolpyruvate [cytosol] → D-Glucosamine 6-phosphate [cytosol] + Pyruvate [cytosol]
   Genes: NODE_1_length_1116565_cov_55_245852_9 and NODE_3_length_535784_cov_66_947266_474
   MetaNetX MNXR100034

38. Glucomannan transport via ABC system
   ATP [cytosol] + Glucomannan (n=4 repeat units, glc beta-1,4 man) [extracellular space] + H2O [cytosol] → ADP [cytosol] + Glucomannan (n=4 repeat units, glc beta-1,4 man) [cytosol] + H+ [cytosol] + Phosphate [cytosol]
   Genes: NODE_1_length_1116565_cov_55_245852_842 and NODE_8_length_245290_cov_68_126914_105 and NODE_8_length_245290_cov_68_126914_106
   MetaNetX MNXR100182

39. Glucomannan transport via ABC system
   ATP [cytosol] + Glucomannan (n=6 repeat units, glc beta-1,4 man) [extracellular space] + H2O [cytosol] → ADP [cytosol] + Glucomannan (n=6 repeat units, glc beta-1,4 man) [cytosol] + H+ [cytosol] + Phosphate [cytosol]
   Genes: NODE_1_length_1116565_cov_55_245852_842 and NODE_8_length_245290_cov_68_126914_105 and NODE_8_length_245290_cov_68_126914_106
   MetaNetX MNXR100187

40. D-glucose transport via ABC system, EC 3.6.3.17
   ATP [cytosol] + D-Glucose [extracellular space] + H2O [cytosol] → ADP [cytosol] + D-Glucose [cytosol] + H+ [cytosol] + Phosphate [cytosol]
   Genes: NODE_7_length_249673_cov_62_554416_225 and NODE_7_length_249673_cov_62_554416_227
   MetaNetX MNXR100236

41. D-glucose transport via PEP:Pyr PTS
   D-Glucose [extracellular space] + Phosphoenolpyruvate [cytosol] → D-Glucose 6-phosphate [cytosol] + Pyruvate [cytosol]
   Genes: NODE_1_length_1116565_cov_55_245852_9 and NODE_3_length_535784_cov_66_947266_474
   MetaNetX MNXR100237

42. L-glutamine transport via ABC system, EC 3.6.3.21
   ATP [cytosol] + L-Glutamine [extracellular space] + H2O [cytosol] → ADP [cytosol] + L-Glutamine [cytosol] + H+ [cytosol] + Phosphate [cytosol]
   Genes: (NODE_13_length_90233_cov_60_510404_6 and NODE_8_length_245290_cov_68_126914_63) or (NODE_7_length_249673_cov_62_554416_10 and NODE_7_length_249673_cov_62_554416_11 and NODE_7_length_249673_cov_62_554416_9) or (NODE_1_length_1116565_cov_55_245852_217 and NODE_1_length_1116565_cov_55_245852_218 and NODE_8_length_245290_cov_68_126914_63 and NODE_8_length_245290_cov_68_126914_67)
   Rhea 29895, 29896; MetaNetX MNXR100258

43. Glycine betaine transport via ABC system
   ATP [cytosol] + Glycine betaine [extracellular space] + H2O [cytosol] → ADP [cytosol] + Glycine betaine [cytosol] + H+ [cytosol] + Phosphate [cytosol]
   Genes: (NODE_14_length_84860_cov_65_419046_59 and NODE_14_length_84860_cov_65_419046_61) or (NODE_15_length_57961_cov_65_445218_13 and NODE_15_length_57961_cov_65_445218_16 and NODE_1_length_1116565_cov_55_245852_328) or (NODE_15_length_57961_cov_65_445218_16 and NODE_1_length_1116565_cov_55_245852_328 and NODE_1_length_1116565_cov_55_245852_330)
   Rhea 32783, 32784; MetaNetX MNXR100314

44. Sn-Glycerol 3-phosphate transport via ABC system, EC 3.6.3.20
   ATP [cytosol] + Glycerol 3-phosphate [extracellular space] + H2O [cytosol] → ADP [cytosol] + Glycerol 3-phosphate [cytosol] + H+ [cytosol] + Phosphate [cytosol]
   Genes: NODE_7_length_249673_cov_62_554416_226
   Rhea 21668, 21669; MetaNetX MNXR100320

45. H2s transport (diffusion)
   Hydrogen sulfide [cytosol] ⇌ Hydrogen sulfide [extracellular space]
   Genes: none (spontaneous)
   MetaNetX MNXR100494

46. Bicarbonate transport via ABC
   ATP [cytosol] + H2O [cytosol] + Bicarbonate [extracellular space] → ADP [cytosol] + H+ [cytosol] + Bicarbonate [cytosol] + Phosphate [cytosol]
   Genes: NODE_8_length_245290_cov_68_126914_144
   MetaNetX MNXR96227

47. Hexanesulfonate transport via ABC system
   ATP [cytosol] + H2O [cytosol] + Hexanesulfonate [extracellular space] → ADP [cytosol] + H+ [cytosol] + Hexanesulfonate [cytosol] + Phosphate [cytosol]
   Genes: NODE_4_length_341324_cov_61_954277_53 and NODE_4_length_341324_cov_61_954277_55 and NODE_5_length_259287_cov_66_290483_47
   MetaNetX MNXR100620

48. Ydroxyphenylacetate transport in via proton symporter
   4-Hydroxyphenylacetate [extracellular space] + H+ [extracellular space] → 4-Hydroxyphenylacetate [cytosol] + H+ [cytosol]
   MetaNetX MNXR95020

49. L-isoleucine transport via ABC system
   ATP [cytosol] + H2O [cytosol] + L-Isoleucine [extracellular space] → ADP [cytosol] + H+ [cytosol] + L-Isoleucine [cytosol] + Phosphate [cytosol]
   Genes: NODE_1_length_1116565_cov_55_245852_240 and NODE_1_length_1116565_cov_55_245852_241 and NODE_1_length_1116565_cov_55_245852_242 and NODE_1_length_1116565_cov_55_245852_243 and NODE_1_length_1116565_cov_55_245852_263
   Rhea 29819, 29820; MetaNetX MNXR100821

50. Inositol transport in via ABC transport
   ATP [cytosol] + H2O [cytosol] + Myo-Inositol [extracellular space] → ADP [cytosol] + H+ [cytosol] + Myo-Inositol [cytosol] + Phosphate [cytosol]
   Genes: NODE_4_length_341324_cov_61_954277_41 and NODE_6_length_251609_cov_64_146280_100
   MetaNetX MNXR100846

51. Isethionate transport via ABC system
   ATP [cytosol] + H2O [cytosol] + Isethionate [extracellular space] → ADP [cytosol] + H+ [cytosol] + Isethionate [cytosol] + Phosphate [cytosol]
   Genes: NODE_4_length_341324_cov_61_954277_53 and NODE_4_length_341324_cov_61_954277_55 and NODE_5_length_259287_cov_66_290483_47
   MetaNetX MNXR100880

52. Lactose transport via ABC system (import)
   ATP [cytosol] + H2O [cytosol] + Lactose [extracellular space] → ADP [cytosol] + H+ [cytosol] + Lactose [cytosol] + Phosphate [cytosol]
   Genes: NODE_1_length_1116565_cov_55_245852_60 and NODE_9_length_211221_cov_65_931540_199
   MetaNetX MNXR101024

53. Cysteate transport via ABC system
   L-Cysteate [extracellular space] + ATP [cytosol] + H2O [cytosol] → L-Cysteate [cytosol] + ADP [cytosol] + H+ [cytosol] + Phosphate [cytosol]
   Genes: NODE_4_length_341324_cov_61_954277_53 and NODE_4_length_341324_cov_61_954277_55 and NODE_5_length_259287_cov_66_290483_47
   MetaNetX MNXR101033

54. L-leucine transport via ABC system
   ATP [cytosol] + H2O [cytosol] + L-Leucine [extracellular space] → ADP [cytosol] + H+ [cytosol] + L-Leucine [cytosol] + Phosphate [cytosol]
   Genes: NODE_1_length_1116565_cov_55_245852_240 and NODE_1_length_1116565_cov_55_245852_241 and NODE_1_length_1116565_cov_55_245852_242 and NODE_1_length_1116565_cov_55_245852_243 and NODE_1_length_1116565_cov_55_245852_263
   Rhea 29807, 29808; MetaNetX MNXR101054

55. L lysine transport out via proton antiport reversible
   H+ [extracellular space] + L-Lysine [cytosol] → H+ [cytosol] + L-Lysine [extracellular space]
   Genes: NODE_1_length_1116565_cov_55_245852_1066
   MetaNetX MNXR101267

56. Maltotriose transport via ABC system, EC 3.6.3
   ATP [cytosol] + H2O [cytosol] + Maltotriose [extracellular space] → ADP [cytosol] + H+ [cytosol] + Maltotriose [cytosol] + Phosphate [cytosol]
   Genes: NODE_7_length_249673_cov_62_554416_225 and NODE_7_length_249673_cov_62_554416_227
   MetaNetX MNXR101358

57. Maltose transport via ABC system, EC 3.6.3.19
   ATP [cytosol] + H2O [cytosol] + Maltose [extracellular space] → ADP [cytosol] + H+ [cytosol] + Maltose [cytosol] + Phosphate [cytosol]
   Genes: (NODE_1_length_1116565_cov_55_245852_60 and NODE_8_length_245290_cov_68_126914_211) or (NODE_1_length_1116565_cov_55_245852_904 and NODE_9_length_211221_cov_65_931540_198) or (NODE_7_length_249673_cov_62_554416_225 and NODE_7_length_249673_cov_62_554416_227) or (NODE_7_length_249673_cov_62_554416_225 and NODE_9_length_211221_cov_65_931540_198 and NODE_9_length_211221_cov_65_931540_199)
   Rhea 22132, 22133; MetaNetX MNXR101362

58. Na+/malate symporter
   L-Malate [extracellular space] + Sodium [extracellular space] → L-Malate [periplasm] + Sodium [periplasm]
   MetaNetX MNXR101368

59. D-mannose transport via PEP:Pyr PTS
   D-Mannose [extracellular space] + Phosphoenolpyruvate [cytosol] → D-Mannose 6-phosphate [cytosol] + Pyruvate [cytosol]
   Genes: NODE_1_length_1116565_cov_55_245852_9 and NODE_3_length_535784_cov_66_947266_474 and NODE_6_length_251609_cov_64_146280_142
   MetaNetX MNXR101401

60. L methionine R oxide transport via ABC system
   ATP [cytosol] + H2O [cytosol] + L methionine R oxide [extracellular space] → ADP [cytosol] + H+ [cytosol] + L methionine R oxide [cytosol] + Phosphate [cytosol]
   Genes: NODE_7_length_249673_cov_62_554416_11 or (NODE_1_length_1116565_cov_55_245852_380 and NODE_1_length_1116565_cov_55_245852_46)
   MetaNetX MNXR101487

61. L-methionine transport via ABC system
   ATP [cytosol] + H2O [cytosol] + L-Methionine [extracellular space] → ADP [cytosol] + H+ [cytosol] + L-Methionine [cytosol] + Phosphate [cytosol]
   Genes: NODE_7_length_249673_cov_62_554416_11 or (NODE_1_length_1116565_cov_55_245852_380 and NODE_1_length_1116565_cov_55_245852_46)
   Rhea 29779, 29780; MetaNetX MNXR101489

62. Magnesium transport in/out via permease (no H+)
   Magnesium [cytosol] ⇌ Magnesium [extracellular space]
   Genes: NODE_1_length_1116565_cov_55_245852_864 or NODE_2_length_1032879_cov_58_746783_158
   Rhea 29827, 29828; MetaNetX MNXR101507

63. Mannitol transport via PEP:Pyr PTS
   D-Mannitol [extracellular space] + Phosphoenolpyruvate [cytosol] → D-Mannitol 1-phosphate [cytosol] + Pyruvate [cytosol]
   Genes: NODE_1_length_1116565_cov_55_245852_9 and NODE_3_length_535784_cov_66_947266_474
   MetaNetX MNXR101677

64. Manganese transport via ABC system, EC 3.6.3.35
   ATP [cytosol] + H2O [cytosol] + Manganese [extracellular space] → ADP [cytosol] + H+ [cytosol] + Manganese [cytosol] + Phosphate [cytosol]
   Genes: NODE_12_length_108912_cov_62_803859_22 and NODE_12_length_108912_cov_62_803859_24
   Rhea 17365, 17366; MetaNetX MNXR101680

65. Molybdate transport via ABC system, EC 3.6.3.29
   ATP [cytosol] + H2O [cytosol] + Molybdate [extracellular space] → ADP [cytosol] + H+ [cytosol] + Molybdate [cytosol] + Phosphate [cytosol]
   Genes: NODE_13_length_90233_cov_60_510404_6 or NODE_4_length_341324_cov_61_954277_251 or (NODE_13_length_90233_cov_60_510404_6 and NODE_4_length_341324_cov_61_954277_251)
   Rhea 22020, 22021; MetaNetX MNXR101689

66. Methanesulfonate transport via ABC system
   ATP [cytosol] + H2O [cytosol] + Methanesulfonate [extracellular space] → ADP [cytosol] + H+ [cytosol] + Methanesulfonate [cytosol] + Phosphate [cytosol]
   Genes: NODE_4_length_341324_cov_61_954277_53 and NODE_4_length_341324_cov_61_954277_55 and NODE_5_length_259287_cov_66_290483_47
   MetaNetX MNXR101741

67. Nickel transport via ABC system, EC 3.6.3.24
   ATP [cytosol] + H2O [cytosol] + Nickel [extracellular space] → ADP [cytosol] + H+ [cytosol] + Nickel [cytosol] + Phosphate [cytosol]
   Genes: NODE_2_length_1032879_cov_58_746783_392 or NODE_7_length_249673_cov_62_554416_98
   Rhea 15557, 15558; MetaNetX MNXR101959

68. PACt2r
   H+ [extracellular space] + Phenylacetic acid [extracellular space] → H+ [cytosol] + Phenylacetic acid [cytosol]
   MetaNetX MNXR102321

69. Phosphate transport via ABC system, EC 3.6.3.27
   ATP [cytosol] + H2O [cytosol] + Phosphate [extracellular space] → ADP [cytosol] + H+ [cytosol] + 2 Phosphate [cytosol]
   Genes: NODE_3_length_535784_cov_66_947266_58
   Rhea 24440, 24441; MetaNetX MNXR102870

70. Propanoyl phosphate transport (transport mechanism unknown - evidence from biolog data)
   Propanoyl phosphate [extracellular space] ⇌ Propanoyl phosphate [cytosol]

71. L-proline transport via ABC system
   ATP [cytosol] + H2O [cytosol] + L-Proline [extracellular space] → ADP [cytosol] + H+ [cytosol] + Phosphate [cytosol] + L-Proline [cytosol]
   Genes: NODE_14_length_84860_cov_65_419046_62 or (NODE_15_length_57961_cov_65_445218_13 and NODE_15_length_57961_cov_65_445218_16 and NODE_1_length_1116565_cov_55_245852_328)
   Rhea 29815, 29816; MetaNetX MNXR103210

72. Putrescine transport via ABC system, EC 3.6.3.31
   ATP [cytosol] + H2O [cytosol] + Putrescine [extracellular space] → ADP [cytosol] + H+ [cytosol] + Phosphate [cytosol] + Putrescine [cytosol]
   Genes: (NODE_12_length_108912_cov_62_803859_32 and NODE_7_length_249673_cov_62_554416_57) or (NODE_12_length_108912_cov_62_803859_32 and NODE_1_length_1116565_cov_55_245852_755 and NODE_7_length_249673_cov_62_554416_57)
   Rhea 29995, 29996; MetaNetX MNXR103338

73. L-rhamnose transport (ATP-dependent)
   ATP [cytosol] + H2O [cytosol] + L-Rhamnose [extracellular space] → ADP [cytosol] + H+ [cytosol] + Phosphate [cytosol] + L-Rhamnose [cytosol]
   Genes: NODE_4_length_341324_cov_61_954277_131 and NODE_4_length_341324_cov_61_954277_132 and NODE_4_length_341324_cov_61_954277_133 and NODE_4_length_341324_cov_61_954277_231 and NODE_8_length_245290_cov_68_126914_105
   MetaNetX MNXR104040

74. Spermidine transport via ABC system, EC 3.6.3.31
   ATP [cytosol] + H2O [cytosol] + Spermidine [extracellular space] → ADP [cytosol] + H+ [cytosol] + Phosphate [cytosol] + Spermidine [cytosol]
   Genes: (NODE_12_length_108912_cov_62_803859_32 and NODE_7_length_249673_cov_62_554416_57) or (NODE_12_length_108912_cov_62_803859_32 and NODE_1_length_1116565_cov_55_245852_755 and NODE_7_length_249673_cov_62_554416_57)
   Rhea 29999, 30000; MetaNetX MNXR104494

75. Sucrose transport via PEP:Pyr PTS
   Phosphoenolpyruvate [cytosol] + Sucrose [extracellular space] → Pyruvate [cytosol] + Sucrose 6-phosphate [cytosol]
   Genes: NODE_1_length_1116565_cov_55_245852_9 and NODE_3_length_535784_cov_66_947266_474
   MetaNetX MNXR104643

76. Sulfoacetate transport via ABC system
   ATP [cytosol] + H2O [cytosol] + Sulfoacetate [extracellular space] → ADP [cytosol] + H+ [cytosol] + Phosphate [cytosol] + Sulfoacetate [cytosol]
   Genes: NODE_4_length_341324_cov_61_954277_53 and NODE_4_length_341324_cov_61_954277_55 and NODE_5_length_259287_cov_66_290483_47
   MetaNetX MNXR104645

77. Sulfate transport via ABC system, EC 3.6.3.25
   ATP [cytosol] + H2O [cytosol] + Sulfate [extracellular space] → ADP [cytosol] + H+ [cytosol] + Phosphate [cytosol] + Sulfate [cytosol]
   Genes: NODE_13_length_90233_cov_60_510404_6 or NODE_4_length_341324_cov_61_954277_251 or (NODE_13_length_90233_cov_60_510404_6 and NODE_4_length_341324_cov_61_954277_251)
   Rhea 10192, 10193; MetaNetX MNXR104655

78. Sulfur diffusion
   Sulfur [extracellular space] ⇌ Sulfur [cytosol]
   Genes: none (spontaneous)
   MetaNetX MNXR138845

79. Taurine transport via ABC system, EC 3.6.3.36
   ATP [cytosol] + H2O [cytosol] + Taurine [extracellular space] → ADP [cytosol] + H+ [cytosol] + Phosphate [cytosol] + Taurine [cytosol]
   Genes: NODE_4_length_341324_cov_61_954277_53 and NODE_4_length_341324_cov_61_954277_55 and NODE_5_length_259287_cov_66_290483_47
   Rhea 14613, 14614; MetaNetX MNXR104732

80. Trehalose  transport via ABC system
   ATP [cytosol] + H2O [cytosol] + Trehalose [extracellular space] → ADP [cytosol] + H+ [cytosol] + Phosphate [cytosol] + Trehalose [cytosol]
   Genes: NODE_7_length_249673_cov_62_554416_225 and NODE_7_length_249673_cov_62_554416_227
   MetaNetX MNXR104930

81. Trehalose transport via PEP:Pyr PTS, EC 2.7.1.69
   Phosphoenolpyruvate [cytosol] + Trehalose [extracellular space] → Pyruvate [cytosol] + Alpha,alpha'-Trehalose 6-phosphate [cytosol]
   Genes: NODE_1_length_1116565_cov_55_245852_9 and NODE_3_length_535784_cov_66_947266_474
   MetaNetX MNXR104931

82. Thiosulfate transport via ABC system, EC 3.6.3.25
   ATP [cytosol] + H2O [cytosol] + Thiosulfate [extracellular space] → ADP [cytosol] + H+ [cytosol] + Phosphate [cytosol] + Thiosulfate [cytosol]
   Genes: NODE_13_length_90233_cov_60_510404_6 or NODE_4_length_341324_cov_61_954277_251 or (NODE_13_length_90233_cov_60_510404_6 and NODE_4_length_341324_cov_61_954277_251)
   Rhea 29871, 29872; MetaNetX MNXR104964

83. Urate permease
   H+ [extracellular space] + Urate [extracellular space] → H+ [cytosol] + Urate [cytosol]
   Genes: NODE_1_length_1116565_cov_55_245852_870
   MetaNetX MNXR105146

84. L-valine transport via ABC system
   ATP [cytosol] + H2O [cytosol] + L-Valine [extracellular space] → ADP [cytosol] + H+ [cytosol] + Phosphate [cytosol] + L-Valine [cytosol]
   Genes: NODE_1_length_1116565_cov_55_245852_240 and NODE_1_length_1116565_cov_55_245852_241 and NODE_1_length_1116565_cov_55_245852_242 and NODE_1_length_1116565_cov_55_245852_243 and NODE_1_length_1116565_cov_55_245852_263
   Rhea 29803, 29804; MetaNetX MNXR105187

85. Xanthine transport in via proton symport
   H+ [extracellular space] + Xanthine [extracellular space] → H+ [cytosol] + Xanthine [cytosol]
   Genes: NODE_1_length_1116565_cov_55_245852_870
   Rhea 29663, 29664; MetaNetX MNXR105227

86. D-xylose transport via ABC system
   ATP [cytosol] + H2O [cytosol] + D-Xylose [extracellular space] → ADP [cytosol] + H+ [cytosol] + Phosphate [cytosol] + D-Xylose [cytosol]
   Genes: NODE_3_length_535784_cov_66_947266_115 or (NODE_14_length_84860_cov_65_419046_28 and NODE_14_length_84860_cov_65_419046_29 and NODE_4_length_341324_cov_61_954277_205) or (NODE_4_length_341324_cov_61_954277_131 and NODE_4_length_341324_cov_61_954277_132 and NODE_4_length_341324_cov_61_954277_133 and NODE_4_length_341324_cov_61_954277_231 and NODE_8_length_245290_cov_68_126914_105)
   Rhea 29899, 29900; MetaNetX MNXR105268

87. Acetoin transport via ABC system
   R Acetoin [extracellular space] + ATP [cytosol] + H2O [cytosol] → R Acetoin [cytosol] + ADP [cytosol] + H+ [cytosol] + Phosphate [cytosol]
   Genes: NODE_11_length_168147_cov_53_234444_44 and NODE_3_length_535784_cov_66_947266_203
   MetaNetX MNXR95424

88. Acetoin efflux  via ABC system
   R Acetoin [cytosol] + ATP [cytosol] + H2O [cytosol] → R Acetoin [extracellular space] + ADP [cytosol] + H+ [cytosol] + Phosphate [cytosol]
   Genes: NODE_11_length_168147_cov_53_234444_44 and NODE_3_length_535784_cov_66_947266_203
   MetaNetX MNXR95425

89. Calcium transport inout via proton antiporter
   Calcium [cytosol] + H+ [extracellular space] → Calcium [extracellular space] + H+ [cytosol]
   Genes: NODE_6_length_251609_cov_64_146280_2
   MetaNetX MNXR96437

90. Citrate transport in via Ca complex
   Calcium [extracellular space] + Citrate [extracellular space] + H+ [extracellular space] → Calcium [cytosol] + Citrate [cytosol] + H+ [cytosol]
   MetaNetX MNXR96744

91. D-ribose transport via ABC system, EC 3.6.3.17
   ATP [cytosol] + H2O [cytosol] + D-Ribose [extracellular space] → ADP [cytosol] + H+ [cytosol] + Phosphate [cytosol] + D-Ribose [cytosol]
   Genes: (NODE_10_length_208034_cov_60_410974_13 and NODE_10_length_208034_cov_60_410974_14) or (NODE_10_length_208034_cov_60_410974_13 and NODE_10_length_208034_cov_60_410974_14 and NODE_7_length_249673_cov_62_554416_103) or (NODE_4_length_341324_cov_61_954277_206 and NODE_8_length_245290_cov_68_126914_2 and NODE_8_length_245290_cov_68_126914_7)
   Rhea 29903, 29904; MetaNetX MNXR104034

92. D ribose transport out via ABC system
   ATP [cytosol] + H2O [cytosol] + D-Ribose [cytosol] → ADP [cytosol] + H+ [cytosol] + Phosphate [cytosol] + D-Ribose [extracellular space]
   Genes: NODE_4_length_341324_cov_61_954277_206 and NODE_8_length_245290_cov_68_126914_2 and NODE_8_length_245290_cov_68_126914_7
   Rhea 29903, 29904; MetaNetX MNXR104035

Genes: NODE_1_length_1116565_cov_55_245852_9, NODE_3_length_535784_cov_66_947266_474, NODE_11_length_168147_cov_53_234444_44, NODE_3_length_535784_cov_66_947266_203, NODE_1_length_1116565_cov_55_245852_240, NODE_1_length_1116565_cov_55_245852_241, NODE_1_length_1116565_cov_55_245852_242, NODE_1_length_1116565_cov_55_245852_243, NODE_1_length_1116565_cov_55_245852_263, NODE_6_length_251609_cov_64_146280_100, NODE_6_length_251609_cov_64_146280_21, NODE_6_length_251609_cov_64_146280_22, NODE_1_length_1116565_cov_55_245852_731, NODE_4_length_341324_cov_61_954277_53, NODE_4_length_341324_cov_61_954277_55, NODE_5_length_259287_cov_66_290483_47, NODE_6_length_251609_cov_64_146280_2, NODE_1_length_1116565_cov_55_245852_759, NODE_2_length_1032879_cov_58_746783_876, NODE_3_length_535784_cov_66_947266_113, NODE_3_length_535784_cov_66_947266_116, NODE_3_length_535784_cov_66_947266_112, NODE_3_length_535784_cov_66_947266_114, NODE_14_length_84860_cov_65_419046_59, NODE_14_length_84860_cov_65_419046_60, NODE_14_length_84860_cov_65_419046_61, NODE_14_length_84860_cov_65_419046_45, NODE_4_length_341324_cov_61_954277_276, NODE_7_length_249673_cov_62_554416_154, NODE_8_length_245290_cov_68_126914_103, NODE_8_length_245290_cov_68_126914_105, NODE_2_length_1032879_cov_58_746783_379, NODE_1_length_1116565_cov_55_245852_950, NODE_2_length_1032879_cov_58_746783_189, NODE_2_length_1032879_cov_58_746783_403, NODE_2_length_1032879_cov_58_746783_251, NODE_3_length_535784_cov_66_947266_235, NODE_3_length_535784_cov_66_947266_236, NODE_8_length_245290_cov_68_126914_84, NODE_8_length_245290_cov_68_126914_86, NODE_8_length_245290_cov_68_126914_87, NODE_8_length_245290_cov_68_126914_110, NODE_8_length_245290_cov_68_126914_109, NODE_6_length_251609_cov_64_146280_142, NODE_1_length_1116565_cov_55_245852_842, NODE_8_length_245290_cov_68_126914_106, NODE_10_length_208034_cov_60_410974_12, NODE_7_length_249673_cov_62_554416_225, NODE_7_length_249673_cov_62_554416_227, NODE_13_length_90233_cov_60_510404_6, NODE_8_length_245290_cov_68_126914_63, NODE_7_length_249673_cov_62_554416_10, NODE_7_length_249673_cov_62_554416_11, NODE_7_length_249673_cov_62_554416_9, NODE_1_length_1116565_cov_55_245852_217, NODE_1_length_1116565_cov_55_245852_218, NODE_8_length_245290_cov_68_126914_67, NODE_15_length_57961_cov_65_445218_13, NODE_15_length_57961_cov_65_445218_16, NODE_1_length_1116565_cov_55_245852_328, NODE_1_length_1116565_cov_55_245852_330, NODE_7_length_249673_cov_62_554416_226, NODE_8_length_245290_cov_68_126914_144, NODE_4_length_341324_cov_61_954277_41, NODE_1_length_1116565_cov_55_245852_60, NODE_9_length_211221_cov_65_931540_199, NODE_1_length_1116565_cov_55_245852_1066, NODE_8_length_245290_cov_68_126914_211, NODE_1_length_1116565_cov_55_245852_904, NODE_9_length_211221_cov_65_931540_198, NODE_1_length_1116565_cov_55_245852_380, NODE_1_length_1116565_cov_55_245852_46, NODE_1_length_1116565_cov_55_245852_864, NODE_2_length_1032879_cov_58_746783_158, NODE_12_length_108912_cov_62_803859_22, NODE_12_length_108912_cov_62_803859_24, NODE_4_length_341324_cov_61_954277_251, NODE_2_length_1032879_cov_58_746783_392, NODE_7_length_249673_cov_62_554416_98, NODE_3_length_535784_cov_66_947266_58, NODE_14_length_84860_cov_65_419046_62, NODE_12_length_108912_cov_62_803859_32, NODE_7_length_249673_cov_62_554416_57, NODE_1_length_1116565_cov_55_245852_755, NODE_10_length_208034_cov_60_410974_13, NODE_10_length_208034_cov_60_410974_14, NODE_7_length_249673_cov_62_554416_103, NODE_4_length_341324_cov_61_954277_206, NODE_8_length_245290_cov_68_126914_2, NODE_8_length_245290_cov_68_126914_7, NODE_4_length_341324_cov_61_954277_131, NODE_4_length_341324_cov_61_954277_132, NODE_4_length_341324_cov_61_954277_133, NODE_4_length_341324_cov_61_954277_231, NODE_1_length_1116565_cov_55_245852_870, NODE_3_length_535784_cov_66_947266_115, NODE_14_length_84860_cov_65_419046_28, NODE_14_length_84860_cov_65_419046_29, NODE_4_length_341324_cov_61_954277_205